490.259 (emmamglass/ProbioticsAndWomensHealth): Biotin metabolism
Organism: Neisseria sicca
6 reactions and 6 genes.
The model file names no subsystems; reactions are grouped by the subsystem or pathway that their identifiers have in BiGG, VMH, KEGG or MetaCyc, so a group may be only a fragment of its pathway.
The model names genes by KEGG entries, such as nsi:A6J88_03010. These are probably homologs, not this organism's own genes.

1. Pimelyl-[Acyl-Carrier Protein] Methyl Ester Hydrolase, EC 3.1.1.85
   O-[S-(6-methoxycarbonylhexanoyl)pantetheine-4'-phosphoryl]-L-serine(1-) residue + H2O <=> 7-Hydroxy-7-oxoheptanoyl-[acyl-carrier protein] + Methanol  (cytosol)
   Genes: nsi:A6J88_03010

2. Biotin:CoA ligase (AMP-forming), EC 6.2.1.11, 6.3.4.10, 6.3.4.11
   BIOT + ATP => Biotinyl-5-AMP + PPi  (cytosol)
   Genes: nmj:NM96_13275

3. Biotinyl-5'-AMP:apo-[carboxylase] ligase (AMP-forming), EC 6.3.4.10, 6.3.4.11, 6.3.4.15
   Apo-[carboxylase] + Biotinyl-5-AMP <=> AMP + 2 H+ + Holo-[carboxylase]  (cytosol)
   Genes: nmj:NM96_13275

4. 7,8-diaminonanoate transaminase, EC 2.6.1.62
   8-Amino-7-oxononanoate + S-Adenosyl-L-methionine <=> S-Adenosyl-4-methylthio-2-oxobutanoate + 7-8-Diaminononanoate  (cytosol)
   Genes: nmj:NM96_08355

5. 7,8-Diaminononanoate:carbon-dioxide cyclo-ligase, EC 6.3.3.3
   7-8-Diaminononanoate + ATP + CO2 => Dethiobiotin + ADP + Phosphate + 3 H+  (cytosol)
   Genes: nsi:A6J88_00160 or sgl:SG1466

6. S-Adenosyl-L-Methionine:Malonyl-Coa O-Methyltransferase, EC 2.1.1.197
   S-Adenosyl-L-methionine + Malonyl-CoA <=> Malonyl-CoA methyl ester + S-Adenosyl-homocysteine  (cytosol)
   Genes: nsi:A6J88_03045